Pathway: Ribosome - Sphingobium sp. MI1205
KEGG pathway spmi03010
Organism: Sphingobium sp. MI1205 (Prokaryotes > Bacteria > Alphaproteobacteria > Sphingobium)
Derived from the reference map by orthology, which does not show that the pathway is active here.
Class: Genetic Information Processing > Translation

Genes
rpsA (K663_07275): 30S ribosomal protein S1 [K02945]
rpsB (K663_05410): 30S ribosomal protein S2 [K02967]
rpsC (K663_15175): 30S ribosomal protein S3 [K02982]
rpsD (K663_07150): 30S ribosomal protein S4 [K02986]
rpsE (K663_15120): 30S ribosomal protein S5 [K02988]
rpsF (K663_10045): 30S ribosomal protein S6 [K02990]
K663_15225: 30S ribosomal protein S7 [K02992]
rpsH (K663_15135): 30S ribosomal protein S8 [K02994]
rpsI (K663_12350): 30S ribosomal protein S9 [K02996]
rpsJ (K663_15210): 30S ribosomal protein S10 [K02946]
K663_15345: 30S ribosomal protein S11 [K02948]
rpsL (K663_15230): 30S ribosomal protein S12 [K02950]
rpsM (K663_15340): 30S ribosomal protein S13 [K02952]
rpsN (K663_15140): 30S ribosomal protein S14 [K02954]
K663_05685: 30S ribosomal protein S15 [K02956]
K663_13925: 30S ribosomal protein S16 [K02959]
rpsQ (K663_15160): 30S ribosomal protein S17 [K02961]
rpsR (K663_10050): 30S ribosomal protein S18 [K02963]
rpsS (K663_15185): 30S ribosomal protein S19 [K02965]
rpsT (K663_14315): 30S ribosomal protein S20 [K02968]
rpsU (K663_01720): 30S ribosomal protein S21 [K02970]
rplA (K663_11860): 50S ribosomal protein L1 [K02863]
rplB (K663_15190): 50S ribosomal protein L2 [K02886]
rplC (K663_15205): 50S ribosomal protein L3 [K02906]
rplD (K663_15200): 50S ribosomal protein L4 [K02926]
rplE (K663_15145): 50S ribosomal protein L5 [K02931]
rplF (K663_15130): 50S ribosomal protein L6 [K02933]
rplL (K663_13860): 50S ribosomal protein L7/L12 [K02935]
rplI (K663_10055): 50S ribosomal protein L9 [K02939]
rplJ (K663_13855): 50S ribosomal protein L10 [K02864]
rplK (K663_11855): 50S ribosomal protein L11 [K02867]
rplM (K663_12355): 50S ribosomal protein L13 [K02871]
rplN (K663_15155): 50S ribosomal protein L14 [K02874]
rplO (K663_15110): 50S ribosomal protein L15 [K02876]
rplP (K663_15170): 50S ribosomal protein L16 [K02878]
rplQ (K663_15355): 50S ribosomal protein L17 [K02879]
rplR (K663_15125): 50S ribosomal protein L18 [K02881]
rplS (K663_13905): 50S ribosomal protein L19 [K02884]
rplT (K663_00535): 50S ribosomal protein L20 [K02887]
rplU (K663_11875): 50S ribosomal protein L21 [K02888]
rplV (K663_15180): 50S ribosomal protein L22 [K02890]
rplW (K663_15195): 50S ribosomal protein L23 [K02892]
rplX (K663_15150): 50S ribosomal protein L24 [K02895]
K663_08080: 50S ribosomal protein L25/general stress protein Ctc [K02897]
rpmA (K663_11880): 50S ribosomal protein L27 [K02899]
rpmB (K663_13810): 50S ribosomal protein L28 [K02902]
K663_15165: 50S ribosomal protein L29 [K02904]
K663_15115: ribosomal protein L30/L7E [K02907]
rpmE (K663_05465): 50S ribosomal protein L31 [K02909]
rpmF (K663_02690): 50S ribosomal protein L32 [K02911]
rpmG (K663_00405): 50S ribosomal protein L33 [K02913]
K663_02960: ribosomal protein L34 [K02914]
rpmI (K663_00540): 50S ribosomal protein L35 [K02916]
K663_13310: 50S ribosomal protein L36 [K02919]
K663_r19188: 16S ribosomal RNA [K01977]
K663_r16596: 16S ribosomal RNA [K01977]
K663_r19190: 23S ribosomal RNA [K01980]
K663_r16598: 23S ribosomal RNA [K01980]
K663_r19186: 5S ribosomal RNA [K01985]
K663_r16594: 5S ribosomal RNA [K01985]
